SRR9206026.asm1 (Gibbons-Lab/2021_microbiome_course_data): Folate Metabolism
Organism: an organism or community that the file does not name
18 reactions and 17 genes.
The model file names no subsystems; reactions are grouped by the subsystem or pathway that their identifiers have in BiGG, VMH, KEGG or MetaCyc, so a group may be only a fragment of its pathway.

- 2-Amino-4-hydroxy-6-(erythro-1,2,3-trihydroxypropyl)dihydropteridine triphosphate + 3 H2O => Dihydroneopterin + 2 H+ + 3 Phosphate in the cytosol. Alkaline phosphatase  Dihydroneopterin (EC 3.1.3.1), encoded by k141_126_107.
- Folate + Nicotinamide adenine dinucleotide phosphate - reduced + H+ => 7,8-Dihydrofolate + Nicotinamide adenine dinucleotide phosphate in the cytosol. Folate reductase (EC 1.5.1.3), encoded by k141_16_142.
- 5-Formiminotetrahydrofolate + 2 H+ => 5,10-Methenyltetrahydrofolate + Ammonium in the cytosol. Formimidoyltransferase cyclodeaminase reversible (EC 4.3.1.4), encoded by k141_127_26.
- H2O + 5,10-Methenyltetrahydrofolate <=> 10-Formyltetrahydrofolate + H+ in the cytosol. Methenyltetrahydrofolate cyclohydrolase (EC 1.5.1.15, 3.5.4.9), encoded by k141_127_24 or k141_61_182 or k141_94_147.
- 10-Formyltetrahydrofolate + H2O => Formate + H+ + 5,6,7,8-Tetrahydrofolate in the cytosol. Formyltetrahydrofolate deformylase (EC 3.5.1.10), encoded by k141_131_139.
- ATP + Formate + 5,6,7,8-Tetrahydrofolate => 10-Formyltetrahydrofolate + ADP + Phosphate in the cytosol. Formate-tetrahydrofolate ligase (EC 6.3.4.3), encoded by k141_61_182 or k141_94_147.
- Glycine + Nicotinamide adenine dinucleotide + 5,6,7,8-Tetrahydrofolate => CO2 + 5,10-Methylenetetrahydrofolate + Nicotinamide adenine dinucleotide - reduced + Ammonium in the cytosol. Glycine Cleavage System (EC 1.4.4.2, 1.8.1.4, 2.1.2.10), encoded by k141_71_104 or (k141_17_86 and k141_24_132 and k141_71_104 and k141_89_243).
- 5,10-Methylenetetrahydrofolate + Nicotinamide adenine dinucleotide phosphate <=> 5,10-Methenyltetrahydrofolate + Nicotinamide adenine dinucleotide phosphate - reduced in the cytosol. Methylenetetrahydrofolate dehydrogenase (NADP) (EC 1.5.1.5), encoded by k141_61_182 or k141_94_147.
- H2O + 5,10-Methenyltetrahydrofolate => 10-Formyltetrahydrofolate + H+ in the cytosol. Methenyltetrahydrofolate cyclohydrolase (EC 1.5.1.15, 3.5.4.9), encoded by k141_94_147.
- H2O + 5,10-Methenyltetrahydrofolate => 5-Formyltetrahydrofolate + H+ in the cytosol. Tetrahydrofolate aminomethyltransferase (EC 2.1.2.10), encoded by k141_61_181.
- 5-Formyltetrahydrofolate + H+ => H2O + 5,10-Methenyltetrahydrofolate in the cytosol. Aminomethyltransferase (EC 2.1.2.10), encoded by k141_24_132.
- 5-Formyltetrahydrofolate + ATP => ADP + 5,10-Methenyltetrahydrofolate + Phosphate in the cytosol. 5 formethyltetrahydrofolate cyclo ligase (EC 6.3.3.2), encoded by k141_95_102.
- 5-Formyltetrahydrofolate + L-Glutamate => N-Formyl-L-glutamate + 5,6,7,8-Tetrahydrofolate in the cytosol. 5-Formyltetrahydrofolate (EC 2.1.2.5), encoded by k141_127_26.
- 5,10-Methylenetetrahydrofolate + Nicotinamide adenine dinucleotide => 5,10-Methenyltetrahydrofolate + Nicotinamide adenine dinucleotide - reduced in the cytosol. Methylenetetrahydrofolate dehydrogenase  NAD (EC 1.5.1.15), encoded by k141_94_147.
- 2 H+ + 5,10-Methylenetetrahydrofolate + Nicotinamide adenine dinucleotide - reduced => 5-Methyltetrahydrofolate + Nicotinamide adenine dinucleotide in the cytosol. 5,10-methylenetetrahydrofolate reductase (NADH) (EC 1.5.1.20), encoded by k141_66_2.
- 2 H+ + 5,10-Methylenetetrahydrofolate + Nicotinamide adenine dinucleotide phosphate - reduced => 5-Methyltetrahydrofolate + Nicotinamide adenine dinucleotide phosphate in the cytosol. 5 10 methylenetetrahydrofolatereductase  NADPH (EC 1.5.1.20), encoded by k141_66_2.
- 2 Amino 4 hydroxy 6 hydroxymethyl 7 8 dihydropteridine + ATP => 2 Amino 4 hydroxy 6 hydroxymethyl 7 8 dihydropteridine diphosphate + AMP + H+ in the cytosol. 2-amino-4-hydroxy-6-hydroxymethyldihydropteridine diphosphokinase, encoded by k141_118_54 or k141_126_147 or k141_17_60.
- 2 Amino 4 hydroxy 6 hydroxymethyl 7 8 dihydropteridine diphosphate + 4-Aminobenzoate => Dihydropteroate + Diphosphate in the cytosol. Dihydropteroate synthase (EC 2.5.1.15), encoded by k141_126_147.